Fatty Acid Metabolism in an organism or community that the file does not name
Subsystem of SRR9222354.asm1 (Gibbons-Lab/2021_microbiome_course_data), a genome-scale metabolic model of an organism or community that the file does not name. It holds 12 reactions and 3 genes.
The model file names no subsystems; reactions are grouped by the subsystem or pathway that their identifiers have in BiGG, VMH, KEGG or MetaCyc, so a group may be only a fragment of its pathway.

1. Stearoyl CoA desaturase  n C180CoA   n C181CoA, EC 1.14.19.1
   H+ + NADPH + O2 + Stearoyl-CoA (n-C18:0CoA) → 2 H2O + NADP+ + Octadecenoyl-CoA (n-C18:1CoA)  (cytosol)

2. Fatty acid  CoA ligase  tetradecenoate, EC 6.2.1.3
   ATP + CoA + Tetradecenoate (n-C14:1) → AMP + Diphosphate + Tetradecenoyl-CoA (n-C14:1CoA)  (cytosol)
   Genes: k79_46_1

3. FAO11
   ATP + 8 CoA + 6 FAD + 7 H2O + Hexadecenoate (n-C16:1) + 7 NAD+ → 8 Acetyl-CoA + AMP + 6 FADH2 + 7 H+ + 7 NADH + Diphosphate  (cytosol)

4. Fatty acid synthase  n C80   lumped reaction, EC 2.3.1.85
   Acetyl-CoA + 8 H+ + 3 Malonyl CoA + 6 NADPH → 3 CO2 + 4 CoA + 2 H2O + 6 NADP+ + Octanoate (n-C8:0)  (cytosol)
   Genes: k79_100_44

5. Fatty acid synthase  n C100, EC 2.3.1.85
   3 H+ + Malonyl CoA + 2 NADPH + Octanoate (n-C8:0) → CO2 + CoA + Decanoate (n-C10:0) + H2O + 2 NADP+  (cytosol)
   Genes: k79_100_44

6. Fatty acid synthase  n C120, EC 2.3.1.85
   Decanoate (n-C10:0) + 3 H+ + Malonyl CoA + 2 NADPH → CO2 + CoA + Dodecanoate (n-C12:0) + H2O + 2 NADP+  (cytosol)
   Genes: k79_100_44

7. Fatty acid synthase  n C140, EC 2.3.1.85
   Dodecanoate (n-C12:0) + 3 H+ + Malonyl CoA + 2 NADPH → CO2 + CoA + H2O + 2 NADP+ + Tetradecanoate (n-C14:0)  (cytosol)
   Genes: k79_100_44 or k79_93_223

8. Fatty acid synthase  n C160, EC 2.3.1.85
   3 H+ + Malonyl CoA + 2 NADPH + Tetradecanoate (n-C14:0) → CO2 + CoA + H2O + Hexadecanoate (n-C16:0) + 2 NADP+  (cytosol)
   Genes: k79_100_44

9. Fatty acid synthase  n C180, EC 2.3.1.85
   3 H+ + Hexadecanoate (n-C16:0) + Malonyl CoA + 2 NADPH → CO2 + CoA + H2O + 2 NADP+ + Octadecanoate (n-C18:0)  (cytosol)
   Genes: k79_100_44

10. Fatty acid synthase  n C181
   4 H+ + Hexadecanoate (n-C16:0) + Malonyl CoA + 3 NADPH + O2 → CO2 + CoA + 3 H2O + 3 NADP+ + Octadecenoate (n-C18:1)  (cytosol)
   Genes: k79_100_44

11. Fatty acid synthase  n C161
   4 H+ + Malonyl CoA + 3 NADPH + O2 + Tetradecanoate (n-C14:0) → CO2 + CoA + 3 H2O + Hexadecenoate (n-C16:1) + 3 NADP+  (cytosol)
   Genes: k79_100_44

12. Long-Chain-Fatty-Acid Coenzyme A Ligase
   ATP + CoA + Dodecanoate (n-C12:0) → AMP + Dodecanoyl-CoA (n-C12:0CoA) + Diphosphate  (cytosol)
   Genes: k79_46_1